Teichoic and lipoteichoic acids biosynthesis|Methicillin resistance in Staphylococci|Teichuronic acid biosynthesis in an organism or community that the file does not name
Subsystem of AAA028I14Balanced (celawson87/reverseEcology), a genome-scale metabolic model of an organism or community that the file does not name. It holds 10 reactions and 1 gene.

1. myristoyl-lipoteichoic acid synthesis (n=24), linked, N-acetylglucosamine substituted, EC 2.7.8.-
   Myristoyllipoteichoic acid (n=24), linked, unsubstituted + 24 UDP-N-acetylglucosamine <-> 24 UDP + Myristoyllipoteichoic acid (n=24), linked, N-acetyl-D-glucosamine  (cytoplasm)
   Genes: kb|g.236166.CDS.343

2. anteisoheptadecanoyl-lipoteichoic acid synthesis (n=24), linked, N-acetylglucosamine substituted, EC 2.7.8.-
   24 UDP-N-acetylglucosamine + Anteisoheptadecanoyllipoteichoic acid (n=24), linked, unsubstituted <-> 24 UDP + Anteisoheptadecanoyllipoteichoic acid (n=24), linked, N-acetyl-D-glucosamine  (cytoplasm)
   Genes: kb|g.236166.CDS.343

3. isohexadecanoyl-lipoteichoic acid synthesis (n=24), linked, N-acetylglucosamine substituted, EC 2.7.8.-
   24 UDP-N-acetylglucosamine + Isohexadecanoyllipoteichoic acid (n=24), linked, unsubstituted <-> 24 UDP + Isohexadecanoyllipoteichoic acid (n=24), linked, N-acetyl-D-glucosamine  (cytoplasm)
   Genes: kb|g.236166.CDS.343

4. stearoyl-lipoteichoic acid synthesis (n=24), linked, N-acetylglucosamine substituted, EC 2.7.8.-
   24 UDP-N-acetylglucosamine + Stearoyllipoteichoic acid (n=24), linked, unsubstituted <-> 24 UDP + Stearoyllipoteichoic acid (n=24), linked, N-acetyl-D-glucosamine  (cytoplasm)
   Genes: kb|g.236166.CDS.343

5. palmitoyl-lipoteichoic acid synthesis (n=24), linked, N-acetylglucosamine substituted, EC 2.7.8.-
   24 UDP-N-acetylglucosamine + Palmitoyllipoteichoic acid (n=24), linked, unsubstituted <-> 24 UDP + Palmitoyllipoteichoic acid (n=24), linked, N-acetyl-D-glucosamine  (cytoplasm)
   Genes: kb|g.236166.CDS.343

6. isotetradecanoyl-lipoteichoic acid synthesis (n=24), linked, N-acetylglucosamine substituted, EC 2.7.8.-
   24 UDP-N-acetylglucosamine + Isotetradecanoyllipoteichoic acid (n=24), linked, unsubstituted <-> 24 UDP + Isotetradecanoyllipoteichoic acid (n=24), linked, N-acetyl-D-glucosamine  (cytoplasm)
   Genes: kb|g.236166.CDS.343

7. isoheptadecanoyl-lipoteichoic acid synthesis (n=24), linked, N-acetylglucosamine substituted, EC 2.7.8.-
   24 UDP-N-acetylglucosamine + Isoheptadecanoyllipoteichoic acid (n=24), linked, unsubstituted <-> 24 UDP + Isoheptadecanoyllipoteichoic acid (n=24), linked, N-acetyl-D-glucosamine  (cytoplasm)
   Genes: kb|g.236166.CDS.343

8. anteisopentadecanoyl-lipoteichoic acid synthesis (n=24), linked, N-acetylglucosamine substituted, EC 2.7.8.-
   24 UDP-N-acetylglucosamine + Anteisopentadecanoyllipoteichoic acid (n=24), linked, unsubstituted <-> 24 UDP + Anteisopentadecanoyllipoteichoic acid (n=24), linked, N-acetyl-D-glucosamine  (cytoplasm)
   Genes: kb|g.236166.CDS.343

9. UDP-N-acetylglucosamine:undecaprenylphosphate N-acetylglucosamine -1-phosphate transferase, EC 2.7.8.33
   UDP-N-acetylglucosamine + Undecaprenylphosphate <-> UMP + Undecaprenyl diphospho N-acetyl-glucosamine  (cytoplasm)
   Genes: kb|g.236166.CDS.343

10. isopentadecanoyl-lipoteichoic acid synthesis (n=24), linked, N-acetylglucosamine substituted, EC 2.7.8.-
   Isopentadecanoyllipoteichoic acid (n=24), linked, unsubstituted + 24 UDP-N-acetylglucosamine <-> 24 UDP + Isopentadecanoyllipoteichoic acid (n=24), linked, N-acetyl-D-glucosamine  (cytoplasm)
   Genes: kb|g.236166.CDS.343